Pathway: Peroxisome - Arthrobacter sp. NyZ413
KEGG pathway artn04146
Organism: Arthrobacter sp. NyZ413 (Prokaryotes > Bacteria > Actinomycetota > Arthrobacter)
The steps and any description are KEGG's general ones. This genome's genes are matched to them by orthology.
Class: Cellular Processes > Transport and catabolism

Genes
- ABCW42_11685: acyl-CoA dehydrogenase [K00232; EC 1.3.3.6]
- ABCW42_07905: long-chain fatty acid--CoA ligase [K01897; EC 6.2.1.3]
- ABCW42_10750: class I adenylate-forming enzyme family protein [K01897; EC 6.2.1.3]
- nudC (ABCW42_14380): (GenBank) NAD(+) diphosphatase [K03426; EC 3.6.1.22]
- ABCW42_17875: alanine--glyoxylate aminotransferase family protein [K00830; EC 2.6.1.44, 2.6.1.45, 2.6.1.51]
- ABCW42_05655: NADP-dependent isocitrate dehydrogenase [K00031; EC 1.1.1.42]
- ABCW42_16070: catalase [K03781; EC 1.11.1.6]
- ABCW42_11940: superoxide dismutase [K04564; EC 1.15.1.1]
